# Microbial metabolism in diverse environments - Cardiobacterium hominis
KEGG pathway chj01120
Organism: Cardiobacterium hominis (Prokaryotes > Bacteria > other Gammaproteobacteria > Cardiobacterium)
Projected from a reference pathway through KEGG orthologs, so not all of it need apply to this organism.
Only part of this genome's gene assignments is listed here.
Class: Pathway map

Pentose phosphate pathway (Pentose phosphate cycle) (module M00004, complete in this genome):
(1) beta-D-Glucose 6-phosphate <=> D-Glucono-1,5-lactone 6-phosphate. beta-D-Glucose 6-phosphate + NADP+ <=> D-Glucono-1,5-lactone 6-phosphate + NADPH + H+ (R02736, EC 1.1.1.363, 1.1.1.49). Catalysed by glucose-6-phosphate 1-dehydrogenase: zwf (NCTC10426_02209). Alternatively: beta-D-Glucose 6-phosphate + NAD+ <=> D-Glucono-1,5-lactone 6-phosphate + NADH + H+ (R10907, EC 1.1.1.363). Catalysed by glucose-6-phosphate 1-dehydrogenase: zwf.
(2) D-Glucono-1,5-lactone 6-phosphate <=> 6-Phospho-D-gluconate. D-Glucono-1,5-lactone 6-phosphate + H2O <=> 6-Phospho-D-gluconate (R02035, EC 3.1.1.31). Catalysed by 6-phosphogluconolactonase: pgl (NCTC10426_02210).
(3) 6-Phospho-D-gluconate <=> D-Ribulose 5-phosphate. 6-Phospho-D-gluconate + NADP+ <=> D-Ribulose 5-phosphate + CO2 + NADPH + H+ (R01528, EC 1.1.1.44). Catalysed by 6-phosphogluconate dehydrogenase: yqjI (NCTC10426_02211). Alternatively: 6-Phospho-D-gluconate + NAD+ <=> D-Ribulose 5-phosphate + CO2 + NADH + H+ (R10221, EC 1.1.1.343). Catalysed by 6-phosphogluconate dehydrogenase: yqjI.
(4) D-Ribulose 5-phosphate <=> D-Xylulose 5-phosphate (R01529, EC 5.1.3.1). Catalysed by ribulose-phosphate 3-epimerase: rpe (NCTC10426_02364).
(5) From the product of step 3: D-Ribulose 5-phosphate <=> D-Ribose 5-phosphate. D-Ribose 5-phosphate <=> D-Ribulose 5-phosphate (R01056, EC 5.3.1.6). Catalysed by ribose 5-phosphate isomerase A: rpiA (NCTC10426_00796).
(6) D-Ribose 5-phosphate + D-Xylulose 5-phosphate <=> Sedoheptulose 7-phosphate + D-Glyceraldehyde 3-phosphate. Sedoheptulose 7-phosphate + D-Glyceraldehyde 3-phosphate <=> D-Ribose 5-phosphate + D-Xylulose 5-phosphate (R01641, EC 2.2.1.1). Catalysed by transketolase: tktA (NCTC10426_02257).
(7) Sedoheptulose 7-phosphate + D-Glyceraldehyde 3-phosphate <=> D-Erythrose 4-phosphate + D-Fructose 6-phosphate (R08575, EC 2.2.1.2). Catalysed by transaldolase: tal (NCTC10426_01347).
(8) D-Erythrose 4-phosphate + D-Xylulose 5-phosphate <=> D-Fructose 6-phosphate + D-Glyceraldehyde 3-phosphate. D-Fructose 6-phosphate + D-Glyceraldehyde 3-phosphate <=> D-Erythrose 4-phosphate + D-Xylulose 5-phosphate (R01067, EC 2.2.1.1). Catalysed by transketolase: tktA.
(9) D-Fructose 6-phosphate <=> alpha-D-Glucose 6-phosphate. alpha-D-Glucose 6-phosphate <=> D-Fructose 6-phosphate (R13199, EC 5.3.1.9). Catalysed by glucose-6-phosphate isomerase: pgi (NCTC10426_00228).
(10) alpha-D-Glucose 6-phosphate <=> beta-D-Glucose 6-phosphate (R02739, EC 5.3.1.9). Catalysed by glucose-6-phosphate isomerase: pgi.

Phosphate acetyltransferase-acetate kinase pathway, acetyl-CoA => acetate (module M00579, complete in this genome):
(1) Acetyl-CoA <=> Acetyl phosphate. Acetyl-CoA + Orthophosphate <=> CoA + Acetyl phosphate (R00230, EC 2.3.1.8). Catalysed by phosphate acetyltransferase: pta (NCTC10426_00263).
(2) Acetyl phosphate <=> Acetate. ATP + Acetate <=> ADP + Acetyl phosphate (R00315, EC 2.7.2.1). Catalysed by acetate kinase: ackA (NCTC10426_00264).

CAM (Crassulacean acid metabolism), dark (module M00168, complete in this genome):
(1) Phosphoenolpyruvate + CO2 <=> Oxaloacetate. Orthophosphate + Oxaloacetate <=> H2O + Phosphoenolpyruvate + CO2 (R00345, EC 4.1.1.31). Catalysed by phosphoenolpyruvate carboxylase: ppc (NCTC10426_01670).
(2) Oxaloacetate <=> (S)-Malate. (S)-Malate + NAD+ <=> Oxaloacetate + NADH + H+ (R00342, EC 1.1.1.37). Catalysed by malate dehydrogenase: mdh (NCTC10426_00684).

Reductive pentose phosphate cycle (Calvin cycle) (module M00165, partly present):
(1) CO2 + D-Ribulose 1,5-bisphosphate <=> 3-Phospho-D-glycerate. Reaction R00024.
(2) 3-Phospho-D-glycerate <=> 3-Phospho-D-glyceroyl phosphate. ATP + 3-Phospho-D-glycerate <=> ADP + 3-Phospho-D-glyceroyl phosphate (R01512, EC 2.7.2.3). Catalysed by phosphoglycerate kinase: pgk (NCTC10426_02256).
(3) 3-Phospho-D-glyceroyl phosphate <=> D-Glyceraldehyde 3-phosphate. D-Glyceraldehyde 3-phosphate + Orthophosphate + NAD+ <=> 3-Phospho-D-glyceroyl phosphate + NADH + H+ (R01061, EC 1.2.1.12). Catalysed by glyceraldehyde 3-phosphate dehydrogenase (phosphorylating): gap (NCTC10426_00224).
(4) D-Glyceraldehyde 3-phosphate <=> Glycerone phosphate (R01015, EC 5.3.1.1). Catalysed by triosephosphate isomerase (TIM): tpiA (NCTC10426_00842).
(5) D-Glyceraldehyde 3-phosphate + Glycerone phosphate <=> D-Fructose 1,6-bisphosphate. D-Fructose 1,6-bisphosphate <=> Glycerone phosphate + D-Glyceraldehyde 3-phosphate (R01068, EC 4.1.2.13). Catalysed by fructose-bisphosphate aldolase, class II: fbaA (NCTC10426_01217).
(6) D-Fructose 1,6-bisphosphate <=> D-Fructose 6-phosphate. D-Fructose 1,6-bisphosphate + H2O <=> D-Fructose 6-phosphate + Orthophosphate (R00762, EC 3.1.3.11). Catalysed by fructose-1,6-bisphosphatase I: fbp (NCTC10426_00172).
(7) D-Fructose 6-phosphate + D-Glyceraldehyde 3-phosphate <=> D-Erythrose 4-phosphate + D-Xylulose 5-phosphate. Reaction R01067 (tktA), as in step 8 of module M00004.
(8) D-Erythrose 4-phosphate + Glycerone phosphate <=> Sedoheptulose 1,7-bisphosphate. Sedoheptulose 1,7-bisphosphate <=> Glycerone phosphate + D-Erythrose 4-phosphate (R01829, EC 4.1.2.13). Catalysed by fructose-bisphosphate aldolase, class II: fbaA.
(9) From the product of step 7: D-Erythrose 4-phosphate + D-Fructose 6-phosphate <=> Sedoheptulose 7-phosphate + D-Glyceraldehyde 3-phosphate. Reaction R08575 (tal), as in step 7 of module M00004.
(10) From the product of step 8: Sedoheptulose 1,7-bisphosphate <=> Sedoheptulose 7-phosphate. Reaction R01845.
(11) Sedoheptulose 7-phosphate + D-Glyceraldehyde 3-phosphate <=> D-Ribose 5-phosphate + D-Xylulose 5-phosphate. Reaction R01641 (tktA), as in step 6 of module M00004.
(12) D-Ribose 5-phosphate <=> D-Ribulose 5-phosphate. Reaction R01056 (rpiA), as in step 5 of module M00004.
(13) From the product of step 11: D-Xylulose 5-phosphate <=> D-Ribulose 5-phosphate. Reaction R01529 (rpe), as in step 4 of module M00004.
(14) D-Ribulose 5-phosphate <=> D-Ribulose 1,5-bisphosphate. Reaction R01523.

Denitrification, nitrate => nitrogen (module M00529, partly present):
(1) Nitrate <=> Nitrite. Reaction R00798.
(2) Nitrite <=> Nitric oxide. Nitric oxide + H2O + Ferricytochrome c <=> Nitrite + Ferrocytochrome c + H+ (R00783, EC 1.7.2.1). Catalysed by nitrite reductase (NO-forming): nirK (NCTC10426_00586). Alternatively: Nitric oxide + H2O + Oxidized azurin <=> Nitrite + Reduced azurin + H+ (R00785, EC 1.7.2.1). Catalysed by nitrite reductase (NO-forming): nirK.
(3) Nitric oxide <=> Nitrous oxide. 2 Nitric oxide + 2 Ferrocytochrome c + 2 H+ <=> Nitrous oxide + 2 Ferricytochrome c + H2O (R00294, EC 1.7.2.5). Catalysed by nitric oxide reductase subunit B: norB_1 (NCTC10426_01490).
(4) Nitrous oxide <=> Nitrogen. Nitrogen + 2 Ferricytochrome c + H2O <=> Nitrous oxide + 2 Ferrocytochrome c + 2 H+ (R02804, EC 1.7.2.4). Catalysed by nitrous-oxide reductase: nosZ (NCTC10426_02339).

Semi-phosphorylative Entner-Doudoroff pathway, gluconate => glycerate-3P (module M00308, partly present):
(1) D-Gluconic acid <=> 2-Dehydro-3-deoxy-D-gluconate. Reaction R01538.
(2) 2-Dehydro-3-deoxy-D-gluconate <=> 2-Dehydro-3-deoxy-6-phospho-D-gluconate. ATP + 2-Dehydro-3-deoxy-D-gluconate <=> ADP + 2-Dehydro-3-deoxy-6-phospho-D-gluconate (R01541, EC 2.7.1.45). Catalysed by 2-dehydro-3-deoxygluconokinase: iolC_1 (NCTC10426_00425).
(3) 2-Dehydro-3-deoxy-6-phospho-D-gluconate <=> D-Glyceraldehyde 3-phosphate + Pyruvate (R05605, EC 4.1.2.14). Catalysed by 2-dehydro-3-deoxyphosphogluconate aldolase / (4S)-4-hydroxy-2-oxoglutarate aldolase: eda (NCTC10426_00424).
(4) D-Glyceraldehyde 3-phosphate <=> 3-Phospho-D-glyceroyl phosphate. Reaction R01061 (gap), as in step 3 of module M00165.
(5) 3-Phospho-D-glyceroyl phosphate <=> 3-Phospho-D-glycerate. Reaction R01512 (pgk), as in step 2 of module M00165.

Assimilatory sulfate reduction, sulfate => H2S (module M00176, partly present):
(1) Sulfate <=> Adenylyl sulfate. ATP + Sulfate <=> Diphosphate + Adenylyl sulfate (R00529, EC 2.7.7.4). Catalysed by sulfate adenylyltransferase subunit 1: cysNC (NCTC10426_01801); sulfate adenylyltransferase subunit 2: cysD (NCTC10426_01800).
(2) Adenylyl sulfate <=> 3'-Phosphoadenylyl sulfate. Reaction R00509.
(3) 3'-Phosphoadenylyl sulfate <=> Sulfite. Thioredoxin + 3'-Phosphoadenylyl sulfate <=> Thioredoxin disulfide + Sulfite + Adenosine 3',5'-bisphosphate (R02021, EC 1.8.4.8). Catalysed by phosphoadenosine phosphosulfate reductase: cysH (NCTC10426_01799).
(4) Sulfite <=> Hydrogen sulfide. Hydrogen sulfide + 3 NADP+ + 3 H2O <=> Sulfite + 3 NADPH + 3 H+ (R00858, EC 1.8.1.2). Catalysed by sulfite reductase (NADPH) flavoprotein alpha-component: cysJ_1 (NCTC10426_00234), cysJ_2 (NCTC10426_00558); sulfite reductase (NADPH) hemoprotein beta-component: cysI (NCTC10426_00231).

Further reactions:
  Acetyl-CoA <=> Malonyl-CoA. ATP + Acetyl-CoA + HCO3- <=> ADP + Orthophosphate + Malonyl-CoA (R00742, EC 6.4.1.2). Catalysed by acetyl-CoA carboxylase, biotin carboxylase subunit: accC (NCTC10426_01438); acetyl-CoA carboxylase carboxyl transferase subunit alpha: accA (NCTC10426_00942); acetyl-CoA carboxylase carboxyl transferase subunit beta: accD (NCTC10426_00164); acetyl-CoA carboxylase biotin carboxyl carrier protein: accB (NCTC10426_01439).
  Succinate <=> Fumarate. Quinone + Succinate <=> Hydroquinone + Fumarate (R02164, EC 1.3.5.1). Catalysed by succinate dehydrogenase flavoprotein subunit: frdA (NCTC10426_01415); succinate dehydrogenase iron-sulfur subunit: frdB (NCTC10426_01416); succinate dehydrogenase subunit C: frdC (NCTC10426_01417); succinate dehydrogenase subunit D: frdD (NCTC10426_01418).
  Fumarate <=> (S)-Malate. (S)-Malate <=> Fumarate + H2O (R01082, EC 4.2.1.2). Catalysed by fumarate hydratase, class II: fumC (NCTC10426_00266).
  2-Hydroxymuconate <=> gamma-Oxalocrotonate (R03966, EC 5.3.2.6). Catalysed by 4-oxalocrotonate tautomerase: ywhB (NCTC10426_01148).
  Acetaldehyde <=> Acetyl-CoA. Acetaldehyde + CoA + NAD+ <=> Acetyl-CoA + NADH + H+ (R00228, EC 1.2.1.10). Catalysed by acetaldehyde dehydrogenase / alcohol dehydrogenase: adhE (NCTC10426_01232).
  2-Hydroxy-5-methyl-cis,cis-muconate <=> 2-Oxo-5-methyl-cis-muconate (R05389, EC 5.3.2.6). Catalysed by 4-oxalocrotonate tautomerase: ywhB.
  Succinate <=> Succinyl-CoA. ATP + Succinate + CoA <=> ADP + Orthophosphate + Succinyl-CoA (R00405, EC 6.2.1.5). Catalysed by succinyl-CoA synthetase alpha subunit: sucD (NCTC10426_00138); succinyl-CoA synthetase beta subunit: sucC (NCTC10426_00137).
  2-Oxoglutarate <=> Isocitrate. Isocitrate + NADP+ <=> 2-Oxoglutarate + CO2 + NADPH + H+ (R00267, EC 1.1.1.42). Catalysed by isocitrate dehydrogenase: icd (NCTC10426_01759).
  Isocitrate <=> Oxalosuccinate. Isocitrate + NADP+ <=> Oxalosuccinate + NADPH + H+ (R01899, EC 1.1.1.42). Catalysed by isocitrate dehydrogenase: icd.
  Oxalosuccinate <=> 2-Oxoglutarate. Oxalosuccinate <=> 2-Oxoglutarate + CO2 (R00268, EC 1.1.1.42). Catalysed by isocitrate dehydrogenase: icd.
  2-Oxoglutarate <=> L-Glutamate. L-Glutamate + NADP+ + H2O <=> 2-Oxoglutarate + Ammonia + NADPH + H+ (R00248, EC 1.4.1.4). Catalysed by glutamate dehydrogenase (NADP+): gdhA (NCTC10426_01387).
  Delta1-Piperideine-2-carboxylate <=> L-Pipecolate. L-Pipecolate + NADP+ <=> Delta1-Piperideine-2-carboxylate + NADPH + H+ (R02203, EC 1.5.1.21). Catalysed by delta1-piperideine-2-carboxylate reductase: allD (NCTC10426_00338).
  Glycine <=> L-Serine. 5,10-Methylenetetrahydrofolate + Glycine + H2O <=> Tetrahydrofolate + L-Serine (R00945, EC 2.1.2.1). Catalysed by glycine hydroxymethyltransferase: glyA2 (NCTC10426_01493).
  D-Glycerate <=> 2-Phospho-D-glycerate. D-Glycerate + ATP <=> 2-Phospho-D-glycerate + ADP (R08572, EC 2.7.1.165). Catalysed by glycerate 2-kinase: glxK (NCTC10426_00857).
  2-Phospho-D-glycerate <=> Phosphoenolpyruvate. 2-Phospho-D-glycerate <=> Phosphoenolpyruvate + H2O (R00658, EC 4.2.1.11). Catalysed by enolase 1/2/3: eno (NCTC10426_01166).
  Formate + Tetrahydrofolate <=> 10-Formyltetrahydrofolate. Tetrahydrofolate + Formate + ATP <=> ADP + Orthophosphate + 10-Formyltetrahydrofolate (R00943, EC 6.3.4.3). Catalysed by formate--tetrahydrofolate ligase: fhs (NCTC10426_00489).
  10-Formyltetrahydrofolate <=> 5,10-Methenyltetrahydrofolate. 5,10-Methenyltetrahydrofolate + H2O <=> 10-Formyltetrahydrofolate + H+ (R01655, EC 3.5.4.9). Catalysed by methylenetetrahydrofolate dehydrogenase (NADP+) / methenyltetrahydrofolate cyclohydrolase: folD (NCTC10426_01323).
  5,10-Methenyltetrahydrofolate <=> 5,10-Methylenetetrahydrofolate. 5,10-Methylenetetrahydrofolate + NADP+ <=> 5,10-Methenyltetrahydrofolate + NADPH (R01220, EC 1.5.1.5). Catalysed by methylenetetrahydrofolate dehydrogenase (NADP+) / methenyltetrahydrofolate cyclohydrolase: folD.
  (2R)-3-Sulfolactate <=> 3-Sulfopyruvate. (2R)-3-Sulfolactate + NAD+ <=> 3-Sulfopyruvate + NADH + H+ (R07136, EC 1.1.1.37). Catalysed by malate dehydrogenase: mdh.
  L-Aspartate <=> 4-Phospho-L-aspartate. ATP + L-Aspartate <=> ADP + 4-Phospho-L-aspartate (R00480, EC 2.7.2.4). Catalysed by aspartate kinase: lysC (NCTC10426_00200).
  4-Phospho-L-aspartate <=> L-Aspartate 4-semialdehyde. L-Aspartate 4-semialdehyde + Orthophosphate + NADP+ <=> 4-Phospho-L-aspartate + NADPH + H+ (R02291, EC 1.2.1.11). Catalysed by aspartate-semialdehyde dehydrogenase: asd (NCTC10426_01815).
  Ascorbate <=> L-Ascorbate 6-phosphate. Protein N(pi)-phospho-L-histidine + Ascorbate <=> Protein histidine + L-Ascorbate 6-phosphate (R07671, EC 2.7.1.194). Catalysed by ascorbate PTS system EIIA or EIIAB component: ulaC (NCTC10426_00710); ascorbate PTS system EIIB component: ulaB_1 (NCTC10426_00383), NCTC10426_00709, NCTC10426_00811, ulaB_2 (NCTC10426_01349); ascorbate PTS system EIIC component: ulaA_1 (NCTC10426_00382), ulaA_2 (NCTC10426_00708).
  D-Galacturonate <=> D-Tagaturonate (R01983, EC 5.3.1.12). Catalysed by glucuronate isomerase: uxaC (NCTC10426_00375).
  Oxaloacetate <=> Phosphoenolpyruvate. ATP + Oxaloacetate <=> ADP + Phosphoenolpyruvate + CO2 (R00341, EC 4.1.1.49). Catalysed by phosphoenolpyruvate carboxykinase (ATP): pckA (NCTC10426_00051).
  (S)-Malate <=> Pyruvate + CO2. (S)-Malate + NADP+ <=> Pyruvate + CO2 + NADPH + H+ (R00216, EC 1.1.1.40). Catalysed by malate dehydrogenase (oxaloacetate-decarboxylating)(NADP+): maeB (NCTC10426_00191).
  2-Oxo-2,3-dihydrofuran-5-acetate <=> 3-Oxoadipate. 2-Oxo-2,3-dihydrofuran-5-acetate + H2O <=> 3-Oxoadipate (R02991, EC 3.1.1.24). Catalysed by 3-oxoadipate enol-lactonase: catD_2 (NCTC10426_01900).
  Pyruvate <=> Phosphoenolpyruvate. ATP + Pyruvate <=> ADP + Phosphoenolpyruvate (R00200, EC 2.7.1.40). Catalysed by pyruvate kinase: pykA (NCTC10426_00377).
  Pyruvate <=> Acetyl-CoA. Pyruvate + CoA + NAD+ <=> Acetyl-CoA + CO2 + NADH + H+ (R00209, EC 1.2.1.104). Catalysed by pyruvate dehydrogenase E1 component: aceE (NCTC10426_01185); pyruvate dehydrogenase E2 component (dihydrolipoyllysine-residue acetyltransferase): aceF (NCTC10426_01186).
  Pyruvate <=> Acetyl-CoA. Acetyl-CoA + Formate <=> CoA + Pyruvate (R00212, EC 2.3.1.54). Catalysed by formate C-acetyltransferase: pflB (NCTC10426_00227).
  L-Glutamate <=> 2-Oxoglutarate. L-Glutamate + NAD+ + H2O <=> 2-Oxoglutarate + Ammonia + NADH + H+ (R00243, EC 1.4.1.2). Catalysed by glutamate dehydrogenase: gdhB (NCTC10426_01503).
  2-Oxoglutarate <=> Succinyl-CoA. 2-Oxoglutarate + CoA + NAD+ <=> Succinyl-CoA + CO2 + NADH + H+ (R08549, EC 1.2.1.105). Catalysed by 2-oxoglutarate dehydrogenase E1 component: sucA (NCTC10426_01389); 2-oxoglutarate dehydrogenase E2 component (dihydrolipoamide succinyltransferase): sucB (NCTC10426_01390).
  L-Glutamate <=> L-Glutamyl-tRNA(Glu). tRNA(Glu) + L-Glutamate + ATP <=> L-Glutamyl-tRNA(Glu) + Diphosphate + AMP (R05578, EC 6.1.1.17). Catalysed by glutamyl-tRNA synthetase: gltX (NCTC10426_00350).
  L-Glutamyl-tRNA(Glu) <=> (S)-4-Amino-5-oxopentanoate. L-Glutamyl-tRNA(Glu) + NADPH + H+ <=> (S)-4-Amino-5-oxopentanoate + tRNA(Glu) + NADP+ (R04109, EC 1.2.1.70). Catalysed by glutamyl-tRNA reductase: hemA (NCTC10426_00573).
  (S)-4-Amino-5-oxopentanoate <=> 5-Aminolevulinate. 5-Aminolevulinate <=> (S)-4-Amino-5-oxopentanoate (R02272, EC 5.4.3.8). Catalysed by glutamate-1-semialdehyde 2,1-aminomutase: hemL (NCTC10426_01222).
  5-Aminolevulinate <=> Porphobilinogen. 2 5-Aminolevulinate <=> Porphobilinogen + 2 H2O (R00036, EC 4.2.1.24). Catalysed by porphobilinogen synthase: hemB (NCTC10426_01963).
  Porphobilinogen <=> Hydroxymethylbilane. 4 Porphobilinogen + H2O <=> Hydroxymethylbilane + 4 Ammonia (R00084, EC 2.5.1.61). Catalysed by hydroxymethylbilane synthase: hemC (NCTC10426_01754).
  Uroporphyrinogen III <=> Precorrin 2. 2 S-Adenosyl-L-methionine + Uroporphyrinogen III <=> 2 S-Adenosyl-L-homocysteine + Precorrin 2 (R03194, EC 2.1.1.107). Catalysed by uroporphyrin-III C-methyltransferase / precorrin-2 dehydrogenase / sirohydrochlorin ferrochelatase: cysG (NCTC10426_00235).
  Precorrin 2 <=> Sirohydrochlorin. Precorrin 2 + NAD+ <=> Sirohydrochlorin + NADH + H+ (R03947, EC 1.3.1.76). Catalysed by uroporphyrin-III C-methyltransferase / precorrin-2 dehydrogenase / sirohydrochlorin ferrochelatase: cysG.
  3-Phospho-D-glycerate <=> 3-Phosphonooxypyruvate. 3-Phospho-D-glycerate + NAD+ <=> 3-Phosphonooxypyruvate + NADH + H+ (R01513, EC 1.1.1.95). Catalysed by D-3-phosphoglycerate dehydrogenase / 2-oxoglutarate reductase: serA (NCTC10426_02237).
  D-Ribose 5-phosphate <=> 5-Phospho-alpha-D-ribose 1-diphosphate. ATP + D-Ribose 5-phosphate <=> AMP + 5-Phospho-alpha-D-ribose 1-diphosphate (R01049, EC 2.7.6.1). Catalysed by ribose-phosphate pyrophosphokinase: prs (NCTC10426_00577).
  D-Lysine <=> 6-Amino-2-oxohexanoate. D-Lysine + 2-Oxo acid <=> 6-Amino-2-oxohexanoate + D-Amino acid (R02851, EC 2.6.1.21). Catalysed by D-alanine transaminase: dat (NCTC10426_02367).
  L-Serine <=> O-Acetyl-L-serine. L-Serine + Acetyl-CoA <=> O-Acetyl-L-serine + CoA (R00586, EC 2.3.1.30). Catalysed by serine O-acetyltransferase: cysE (NCTC10426_01274).
  Hydrogen sulfide + O-Acetyl-L-serine <=> Acetate + L-Cysteine. O-Acetyl-L-serine + Hydrogen sulfide <=> L-Cysteine + Acetate (R00897, EC 2.5.1.47). Catalysed by cysteine synthase: cysK (NCTC10426_00412).
  L-Serine <=> 5,10-Methylenetetrahydromethanopterin. L-Serine + 5,6,7,8-Tetrahydromethanopterin <=> 5,10-Methylenetetrahydromethanopterin + Glycine + H2O (R09099, EC 2.1.2.1). Catalysed by glycine hydroxymethyltransferase: glyA2.
  2-Phospho-D-glycerate <=> 3-Phospho-D-glycerate (R01518, EC 5.4.2.11). Catalysed by 2,3-bisphosphoglycerate-dependent phosphoglycerate mutase: gpmA (NCTC10426_01107).
  alpha-D-Glucose 6-phosphate <=> beta-D-Fructose 6-phosphate (R02740, EC 5.3.1.9). Catalysed by glucose-6-phosphate isomerase: pgi.
  S-Formylglutathione <=> Formate. S-Formylglutathione + H2O <=> Formate + Glutathione (R00527, EC 3.1.2.12). Catalysed by S-formylglutathione hydrolase: frmB (NCTC10426_01095).
  L-Aspartate 4-semialdehyde <=> (2S,4S)-4-Hydroxy-2,3,4,5-tetrahydrodipicolinate. L-Aspartate 4-semialdehyde + Pyruvate <=> (2S,4S)-4-Hydroxy-2,3,4,5-tetrahydrodipicolinate + H2O (R10147, EC 4.3.3.7). Catalysed by 4-hydroxy-tetrahydrodipicolinate synthase: dapA (NCTC10426_00084).
  Ammonia <=> L-Glutamine. ATP + L-Glutamate + Ammonia <=> ADP + Orthophosphate + L-Glutamine (R00253, EC 6.3.1.2). Catalysed by glutamine synthetase: glnA (NCTC10426_00349).
  3'-Phosphoadenylyl sulfate <=> Adenylyl sulfate. 3'-Phosphoadenylyl sulfate + H2O <=> Adenylyl sulfate + Orthophosphate (R00508, EC 3.1.3.7). Catalysed by 3'(2'), 5'-bisphosphate nucleotidase: cysQ (NCTC10426_00916).
  O-Succinyl-L-homoserine + Hydrogen sulfide <=> L-Homocysteine + Succinate (R01288, EC 2.5.1.-). Catalysed by O-succinylhomoserine sulfhydrylase: metZ (NCTC10426_00159).
  Thiosulfate <=> Sulfite. Thiosulfate + Cyanide ion <=> Sulfite + Thiocyanate (R01931, EC 2.8.1.1). Catalysed by thiosulfate sulfurtransferase: pspE (NCTC10426_01492).
  D-Glucose 1-phosphate <=> UDP-glucose. UTP + D-Glucose 1-phosphate <=> Diphosphate + UDP-glucose (R00289, EC 2.7.7.9). Catalysed by UTP--glucose-1-phosphate uridylyltransferase: galU (NCTC10426_00889).
  UDP-glucose <=> UDP-glucuronate. UDP-glucose + H2O + 2 NAD+ <=> UDP-glucuronate + 2 NADH + 2 H+ (R00286, EC 1.1.1.22). Catalysed by UDPglucose 6-dehydrogenase: tuaD (NCTC10426_01154).
  O-Phospho-L-serine <=> L-Serine. O-Phospho-L-serine + H2O <=> L-Serine + Orthophosphate (R00582, EC 3.1.3.3). Catalysed by phosphoserine phosphatase: serB (NCTC10426_02191).
  (R)-Lactate <=> Pyruvate. (R)-Lactate + NAD+ <=> Pyruvate + NADH + H+ (R00704, EC 1.1.1.28). Catalysed by D-lactate dehydrogenase (quinone): dld (NCTC10426_00869).
  Ethanol <=> Acetaldehyde. Ethanol + NADP+ <=> Acetaldehyde + NADPH + H+ (R00746, EC 1.1.1.2). Catalysed by alcohol dehydrogenase (NADP+): adhC2 (NCTC10426_00021), adhC (NCTC10426_01676).
  Ethanol <=> Acetaldehyde. Ethanol + NAD+ <=> Acetaldehyde + NADH + H+ (R00754, EC 1.1.1.1). Catalysed by acetaldehyde dehydrogenase / alcohol dehydrogenase: adhE.
  D-Fructose 1-phosphate <=> Glycerone phosphate. D-Fructose 1-phosphate <=> Glycerone phosphate + D-Glyceraldehyde (R02568, EC 4.1.2.13). Catalysed by fructose-bisphosphate aldolase, class II: fbaA.
  D-Glucose 1-phosphate <=> alpha-D-Glucose. D-Glucose 1-phosphate + H2O <=> alpha-D-Glucose + Orthophosphate (R00947, EC 3.1.3.10). Catalysed by glucose-1-phosphatase: agp (NCTC10426_01082).
  alpha-D-Glucose <=> beta-D-Glucose (R01602, EC 5.1.3.3). Catalysed by aldose 1-epimerase: mro (NCTC10426_02452).
  beta-D-Glucose <=> beta-D-Glucose 6-phosphate. ATP + beta-D-Glucose <=> ADP + beta-D-Glucose 6-phosphate (R01600, EC 2.7.1.2). Catalysed by glucokinase: glk (NCTC10426_00834).
  alpha-D-Glucose <=> alpha-D-Glucose 6-phosphate. ATP + alpha-D-Glucose <=> ADP + alpha-D-Glucose 6-phosphate (R01786, EC 2.7.1.2). Catalysed by glucokinase: glk.
  D-Glucose 1-phosphate <=> alpha-D-Glucose 6-phosphate (R00959, EC 5.4.2.2). Catalysed by phosphoglucomutase: pgm (NCTC10426_00229).
  Butanal <=> Butanoyl-CoA. Butanal + CoA + NAD+ <=> Butanoyl-CoA + NADH + H+ (R01172, EC 1.2.1.10). Catalysed by acetaldehyde dehydrogenase / alcohol dehydrogenase: adhE.
  D-Glucuronate <=> D-Fructuronate (R01482, EC 5.3.1.12). Catalysed by glucuronate isomerase: uxaC.
  Pyridoxamine <=> Pyridoxal. Pyridoxamine + H2O + Oxygen <=> Pyridoxal + Ammonia + Hydrogen peroxide (R01710, EC 1.4.3.5). Catalysed by pyridoxamine 5'-phosphate oxidase: pdxH (NCTC10426_01223).
  Pyridoxine <=> Pyridoxal. Pyridoxine + Oxygen <=> Pyridoxal + Hydrogen peroxide (R01711, EC 1.4.3.5). Catalysed by pyridoxamine 5'-phosphate oxidase: pdxH.
  O-Phospho-L-homoserine <=> L-Threonine. O-Phospho-L-homoserine + H2O <=> L-Threonine + Orthophosphate (R01466, EC 4.2.3.1). Catalysed by threonine synthase: thrC (NCTC10426_01829).
  L-Threonine <=> Glycine. L-Threonine <=> Glycine + Acetaldehyde (R00751, EC 4.1.2.48). Catalysed by threonine aldolase: ltaE (NCTC10426_01296).
  L-Homoserine <=> L-Aspartate 4-semialdehyde. L-Homoserine + NAD+ <=> L-Aspartate 4-semialdehyde + NADH + H+ (R01773, EC 1.1.1.3). Catalysed by homoserine dehydrogenase: hom (NCTC10426_01831).
  L-Homoserine <=> L-Aspartate 4-semialdehyde. L-Homoserine + NADP+ <=> L-Aspartate 4-semialdehyde + NADPH + H+ (R01775, EC 1.1.1.3). Catalysed by homoserine dehydrogenase: hom.
  L-Homoserine <=> O-Succinyl-L-homoserine. Succinyl-CoA + L-Homoserine <=> CoA + O-Succinyl-L-homoserine (R01777, EC 2.3.1.46). Catalysed by homoserine O-succinyltransferase/O-acetyltransferase: metA (NCTC10426_00089).
  (S)-Lactate <=> Pyruvate. (S)-Lactate + NAD+ <=> Pyruvate + NADH + H+ (R00703, EC 1.1.1.27). Catalysed by L-lactate dehydrogenase: ldh (NCTC10426_01424).
  D-Mannonate <=> D-Fructuronate. D-Mannonate + NAD+ <=> D-Fructuronate + NADH + H+ (R02454, EC 1.1.1.57). Catalysed by fructuronate reductase: por (NCTC10426_00426).
  Trimethylamine N-oxide <=> Trimethylamine. Trimethylamine + 2 Ferricytochrome c + H2O <=> Trimethylamine N-oxide + 2 Ferrocytochrome c + 2 H+ (R02560, EC 1.7.2.3). Catalysed by trimethylamine-N-oxide reductase (cytochrome c): torZ (NCTC10426_02141).
  N-Succinyl-LL-2,6-diaminoheptanedioate <=> LL-2,6-Diaminoheptanedioate. N-Succinyl-LL-2,6-diaminoheptanedioate + H2O <=> Succinate + LL-2,6-Diaminoheptanedioate (R02734, EC 3.5.1.18). Catalysed by succinyl-diaminopimelate desuccinylase: dapE (NCTC10426_01646).
  LL-2,6-Diaminoheptanedioate <=> meso-2,6-Diaminoheptanedioate (R02735, EC 5.1.1.7). Catalysed by diaminopimelate epimerase: dapF (NCTC10426_00791).
  meso-2,6-Diaminoheptanedioate <=> L-Lysine. meso-2,6-Diaminoheptanedioate <=> L-Lysine + CO2 (R00451, EC 4.1.1.20). Catalysed by diaminopimelate decarboxylase: lysA (NCTC10426_01768).
  D-Fructose <=> D-Fructose 1-phosphate. Protein N(pi)-phospho-L-histidine + D-Fructose <=> Protein histidine + D-Fructose 1-phosphate (R03232, EC 2.7.1.202). Catalysed by fructose PTS system EIIBC or EIIC component: fruA (NCTC10426_01393).
  2-Carboxy-2,5-dihydro-5-oxofuran-2-acetate <=> 2-Oxo-2,3-dihydrofuran-5-acetate. 2-Carboxy-2,5-dihydro-5-oxofuran-2-acetate <=> 2-Oxo-2,3-dihydrofuran-5-acetate + CO2 (R03470, EC 4.1.1.44). Catalysed by 4-carboxymuconolactone decarboxylase: NCTC10426_02290.
  O-Phospho-L-serine <=> 3-Phosphonooxypyruvate. O-Phospho-L-serine + 2-Oxoglutarate <=> 3-Phosphonooxypyruvate + L-Glutamate (R04173, EC 2.6.1.52). Catalysed by phosphoserine aminotransferase: serC_1 (NCTC10426_01641), serC_2 (NCTC10426_02001).
  2,3,4,5-Tetrahydrodipicolinate <=> (2S,4S)-4-Hydroxy-2,3,4,5-tetrahydrodipicolinate. 2,3,4,5-Tetrahydrodipicolinate + NAD+ + H2O <=> (2S,4S)-4-Hydroxy-2,3,4,5-tetrahydrodipicolinate + NADH + H+ (R04198, EC 1.17.1.8). Catalysed by 4-hydroxy-tetrahydrodipicolinate reductase: dapB (NCTC10426_01210).
  2,3,4,5-Tetrahydrodipicolinate <=> (2S,4S)-4-Hydroxy-2,3,4,5-tetrahydrodipicolinate. 2,3,4,5-Tetrahydrodipicolinate + NADP+ + H2O <=> (2S,4S)-4-Hydroxy-2,3,4,5-tetrahydrodipicolinate + NADPH + H+ (R04199, EC 1.17.1.8). Catalysed by 4-hydroxy-tetrahydrodipicolinate reductase: dapB.
  2,3,4,5-Tetrahydrodipicolinate <=> N-Succinyl-2-L-amino-6-oxoheptanedioate. Succinyl-CoA + 2,3,4,5-Tetrahydrodipicolinate + H2O <=> CoA + N-Succinyl-2-L-amino-6-oxoheptanedioate (R04365, EC 2.3.1.117). Catalysed by 2,3,4,5-tetrahydropyridine-2,6-dicarboxylate N-succinyltransferase: dapD (NCTC10426_00839).
  trans-3-Chloro-2-propene-1-ol <=> trans-3-Chloroallyl aldehyde. trans-3-Chloro-2-propene-1-ol + NAD+ <=> trans-3-Chloroallyl aldehyde + NADH + H+ (R05233, EC 1.1.1.1). Catalysed by acetaldehyde dehydrogenase / alcohol dehydrogenase: adhE.
  cis-3-Chloro-2-propene-1-ol <=> cis-3-Chloroallyl aldehyde. cis-3-Chloro-2-propene-1-ol + NAD+ <=> cis-3-Chloroallyl aldehyde + NADH + H+ (R05234, EC 1.1.1.1). Catalysed by acetaldehyde dehydrogenase / alcohol dehydrogenase: adhE.
  D-Mannonate <=> 2-Dehydro-3-deoxy-D-gluconate. D-Mannonate <=> 2-Dehydro-3-deoxy-D-gluconate + H2O (R05606, EC 4.2.1.8). Catalysed by mannonate dehydratase: uxuA (NCTC10426_00427).
  1-Hydroxymethylnaphthalene <=> 1-Naphthaldehyde. 1-Hydroxymethylnaphthalene + NAD+ <=> 1-Naphthaldehyde + NADH + H+ (R06917, EC 1.1.1.1). Catalysed by acetaldehyde dehydrogenase / alcohol dehydrogenase: adhE.
  (2-Naphthyl)methanol <=> 2-Naphthaldehyde. (2-Naphthyl)methanol + NAD+ <=> 2-Naphthaldehyde + NADH + H+ (R06927, EC 1.1.1.1). Catalysed by acetaldehyde dehydrogenase / alcohol dehydrogenase: adhE.
  Trinitrotoluene <=> 4-Hydroxylamino-2,6-dinitrotoluene. Trinitrotoluene + 2 NADPH + 2 H+ <=> 4-Hydroxylamino-2,6-dinitrotoluene + 2 NADP+ + H2O (R08014, EC 1.-.-.-). Catalysed by N-ethylmaleimide reductase: nemA (NCTC10426_00951).
  Trinitrotoluene <=> 4-Hydroxylamino-2,6-dinitrotoluene. Trinitrotoluene + 2 NADH + 2 H+ <=> 4-Hydroxylamino-2,6-dinitrotoluene + 2 NAD+ + H2O (R08017, EC 1.-.-.-). Catalysed by N-ethylmaleimide reductase: nemA.
  Trinitrotoluene <=> 2-Hydroxylamino-4,6-dinitrotoluene. Trinitrotoluene + 2 NADH + 2 H+ <=> 2-Hydroxylamino-4,6-dinitrotoluene + 2 NAD+ + H2O (R08042, EC 1.-.-.-). Catalysed by N-ethylmaleimide reductase: nemA.

Modules complete in this genome:
  Pentose phosphate pathway (Pentose phosphate cycle) (M00004)
  Pentose phosphate pathway, oxidative phase, glucose-6P => ribulose-5P (M00006)
  Pentose phosphate pathway, non-oxidative phase, fructose-6P => ribose-5P (M00007)
  Phosphate acetyltransferase-acetate kinase pathway, acetyl-CoA => acetate (M00579)
  CAM (Crassulacean acid metabolism), dark (M00168)
